Anaplerotic Reactions in an organism or community that the file does not name
Subsystem of SRR9220458.asm1 (Gibbons-Lab/2021_microbiome_course_data), a genome-scale metabolic model of an organism or community that the file does not name. It holds 5 reactions and 3 genes.
The model file names no subsystems; reactions are grouped by the subsystem or pathway that their identifiers have in BiGG, VMH, KEGG or MetaCyc, so a group may be only a fragment of its pathway.

- L-Malate + NAD+ -> CO2 + NADH + Pyruvate in the cytosol. Malic enzyme (NAD) (EC 1.1.1.38, 1.1.1.39), encoded by k141_421_7. Rhea 12653, 12654; KEGG R00214; MetaNetX MNXR101446.
- L-Malate + NADP+ -> CO2 + NADPH + Pyruvate in the cytosol. Malic enzyme (NADP) (EC 1.1.1.40), encoded by k141_421_7. Rhea 18253, 18254; KEGG R00216; MetaNetX MNXR101443.
- H2O + Diphosphate -> H+ + 2 Phosphate in the cytosol. Inorganic diphosphatase (EC 3.6.1.1), encoded by k141_344_32. Rhea 24576, 24577; KEGG R00004; MetaNetX MNXR100808.
- H2O + Inorganic triphosphate -> H+ + Phosphate + Diphosphate in the cytosol. Inorganic triphosphatase (EC 3.6.1.25), encoded by k141_344_32. Rhea 14157, 14158; KEGG R00138; MetaNetX MNXR103069.
- ATP + Oxaloacetate -> ADP + CO2 + Phosphoenolpyruvate in the cytosol. Phosphoenolpyruvate carboxykinase (EC 4.1.1.49), encoded by k141_79_172. Rhea 18617, 18618; KEGG R00341; MetaNetX MNXR103099.

Genes: k141_421_7, k141_344_32, k141_79_172